Pyruvate metabolism in Prevotella corporis DSM 18810 = JCM 8529
Subsystem of Prevotella_corporis_DSM_18810 (opencobra/cobratoolbox), a genome-scale metabolic model of Prevotella corporis DSM 18810 = JCM 8529. It holds 8 reactions and 10 genes.

- ATP + acetate <-> ADP + Acetyl phosphate in the cytosol. acetate kinase (EC 2.7.2.1, 2.7.2.15), encoded by g.207237.CDS.1028.
- hydrogenphosphate + Acetyl-CoA <-> Coenzyme A + Acetyl phosphate in the cytosol. phosphotransacetylase (EC 2.3.1.8), encoded by g.207237.CDS.1361.
- proton + Nicotinamide adenine dinucleotide - reduced + D-Glyceraldehyde <-> Nicotinamide adenine dinucleotide + Glycerol in the cytosol. alcohol dehydrogenase (glycerol) (EC 1.1.1.21, 1.1.1.72), encoded by g.207237.CDS.17.
- Water + (R)-S-lactoylglutathionate(1-) -> proton + Reduced glutathione + (R)-lactate in the cytosol. hydroxyacylglutathione hydrolase (EC 3.1.2.6), encoded by g.207237.CDS.1899.
- (S)-lactate -> acetaldehyde + Formate in the cytosol. S lactate acetaldehyde lyase formate forming, irreversible, encoded by g.207237.CDS.291.
- Nicotinamide adenine dinucleotide phosphate + (S)-malate(2-) -> Nicotinamide adenine dinucleotide phosphate - reduced + carbon dioxide + pyruvate in the cytosol. malic enzyme (NADP) (EC 1.1.1.40), encoded by g.207237.CDS.570.
- Coenzyme A + pyruvate -> Acetyl-CoA + Formate in the cytosol. pyruvate formate lyase (EC 2.3.1.54), encoded by g.207237.CDS.123 or (g.207237.CDS.2091 or g.207237.CDS.459).
- carbon dioxide + Acetyl-CoA + Reduced ferredoxin <-> proton + Coenzyme A + pyruvate + Oxidized ferredoxin in the cytosol. Pyruvate-flavodoxin oxidoreductase (EC 1.2.7.-), encoded by g.207237.CDS.2290.

Genes: g.207237.CDS.1028, g.207237.CDS.17, g.207237.CDS.1899, g.207237.CDS.291, g.207237.CDS.570, g.207237.CDS.123, g.207237.CDS.2091, g.207237.CDS.459, g.207237.CDS.2290, g.207237.CDS.1361